Gut microbiome atlas model msp_0762: Glycerolipid metabolism
Organism: Ruminococcaceae bacterium UBA1821 / [Clostridium] sp. CAG:678 (metagenomic species pangenome msp_0762)
13 reactions.
The model file names no subsystems; reactions are grouped by the subsystem or pathway that their identifiers have in BiGG, VMH, KEGG or MetaCyc, so a group may be only a fragment of its pathway.

reaction | equation | compartment | EC | gene rule | PMID
Glycerol:NAD+ oxidoreductase | NADH + H+ + D-Glyceraldehyde -> NAD + Glycerol | cytosol | 1.1.1.1, 1.1.1.2, 1.1.1.21, 1.1.1.72 | - | -
ATP:glycerol 3-phosphotransferase | ATP + Glycerol -> ADP + Glycerol-3-phosphate | cytosol | 2.7.1.30 | - | -
acyl-CoA:sn-glycerol-3-phosphate 1-O-acyltransferase | Glycerol-3-phosphate + Acyl-CoA -> CoA + 1-Acyl-sn-glycerol 3-phosphate | cytosol | 2.3.1.15 | - | -
1-acylglycerol-3-phosphate O-acyltransferase | 1-Acyl-sn-glycerol 3-phosphate + Acyl-CoA -> CoA + 1,2-diacyl-sn-glycerol 3-phosphate | cytosol | 2.3.1.51 | - | -
Glycerol:NADP+ oxidoreductase | NADPH + H+ + D-Glyceraldehyde -> NADP + Glycerol | cytosol | 1.1.1.1, 1.1.1.2, 1.1.1.21, 1.1.1.72 | - | -
propane-1,3-diol:NAD+ 1-oxidoreductase | NADH + H+ + 3-Hydroxypropanal -> NAD + 1,3-Propanediol | cytosol | 1.1.1.202 | - | -
ATP:1,2-diacylglycerol 3-phosphotransferase | ATP + 1,2-Diacyl-sn-glycerol -> ADP + 1,2-diacyl-sn-glycerol 3-phosphate | cytosol | 2.7.1.107 | - | -
1,2-Diacyl-sn-glycerol acylhydrolase | H2O + 1,2-Diacyl-sn-glycerol -> Carboxylic acid + H+ + Glyceride | cytosol | 3.1.1.3, 3.1.1.79 | - | -
Glycerol-ester acylhydrolase | H2O + Glyceride -> Carboxylic acid + H+ + Glycerol | cytosol | 3.1.1.23, 3.1.1.79 | - | -
UDPglucose:1,2-diacylglycerol 3-D-glucosyltransferase | UDP-glucose + 1,2-Diacyl-sn-glycerol <-> UDP + Glcbeta1->3acyl2Gro | cytosol | 2.4.1.157 | - | -
Diglucosyl diacylglycerol synthase | UDP-glucose + Glcbeta1->3acyl2Gro <-> UDP + Diglucosyl-diacylglycerol | cytosol | 2.4.1.- | - | -
UDP-sulfoquinovose:diacylglycerol alpha-D-sulfoquinovosyltransferase | UDP-6-sulfoquinovose + 1,2-Diacyl-sn-glycerol <-> UDP + SQDG | cytosol | 2.4.1.- | - | -
Digalactosyl-diacylglycerol galactohydrolase | H2O + DGDG -> Galactose + MGDG | cytosol | 3.2.1.22 | - | -